One subsystem of AGORA2 Enterococcus faecalis SF5039, a genome-scale metabolic model of Enterococcus faecalis SF5039, version 2.01: 6 reactions and 7 genes.

- O2 + R788 (Fostamatinib) => CO2 + H+ + phosphate + R406 in the cytosol. Alkaline Phosphatase (Fostamatinib), encoded by 1169252.3.2763.peg.
- Chloramphenicol + H+ + NADPH <=> H2O + NADP+ + Nitrosochloramphenicol in the cytosol. Chloramphenicol Microbiota nitroreduction, encoded by 1169252.3.373.peg.
- Clonazepam + 3 H+ + 3 NADPH <=> 7-Aminoclonazepam + 2 H2O + 3 NADP+ in the cytosol. Clonazepam Microbiota nitroreduction, encoded by 1169252.3.373.peg.
- Gemcitabine + H2O + H+ => 2,2-Difluorodeoxyuridine + Ammonium in the cytosol. Cytidine Deaminase (Gemcitabine), encoded by 1169252.3.211.peg.
- 5-Fluorocytosine + H2O + H+ => 5-Fluorouracil + Ammonium in the cytosol. Cytosine Deaminase (5-Fluorocytosine), encoded by 1169252.3.1207.peg or 1169252.3.1208.peg or 1169252.3.351.peg or 1169252.3.361.peg.
- 3 H+ + 3 NADPH + Nitrazepam, Benzalin, Neozepam <=> 7-Amino Nitrozepam + 2 H2O + 3 NADP+ in the cytosol. Nitrazepam Microbiota nitroreduction, encoded by 1169252.3.373.peg.

Genes: 1169252.3.2763.peg, 1169252.3.373.peg, 1169252.3.211.peg, 1169252.3.1207.peg, 1169252.3.1208.peg, 1169252.3.351.peg, 1169252.3.361.peg

Subsystem: Drug metabolism